One subsystem of bin_19 (hariszaf/microbetag), a genome-scale metabolic model of an organism or community that the file does not name: 3 reactions and 1 gene.
The model file names no subsystems; reactions are grouped by the subsystem or pathway that their identifiers have in BiGG, VMH, KEGG or MetaCyc, so a group may be only a fragment of its pathway.

1. 2-[hydroxy(phenyl)methyl]-succinyl-CoA dehydrogenase
   (Hydroxymethylphenyl)succinyl-CoA + NAD+ ⇌ H+ + NADH + O-Succinylbenzoyl-CoA  (cytosol)
   Genes: bin_19_peg_800

2. Benzoylsuccinyl-CoA thiolase
   CoA + 4 H+ + O-Succinylbenzoyl-CoA ⇌ Benzoyl-CoA + Succinyl-CoA  (cytosol)

3. Succinyl:benzoate CoA transferase
   Benzoate + 4 H+ + Succinyl-CoA ⇌ Benzoyl-CoA + Succinate  (cytosol)

Subsystem: Aromatic Compound degradation